Lactobacillus acetotolerans strain UBA4926 (Tjmoutinho/Lactobacillus): Valine, leucine and isoleucine degradation
Organism: Lactobacillus acetotolerans
3 reactions and 1 gene.
The model file names no subsystems; reactions are grouped by the subsystem or pathway that their identifiers have in BiGG, VMH, KEGG or MetaCyc, so a group may be only a fragment of its pathway.

- Acetyl-CoA + Propionyl-CoA <-> CoA + 2-Methylacetoacetyl-CoA in the cytosol. acetyl-CoA:propanoyl-CoA 2-C-acetyltransferase (EC 2.3.1.16, 2.3.1.9), encoded by 1600_._14_._peg_._905.
- 2-Oxoglutarate + L-Leucine -> L-Glutamate + 4MOP in the cytosol. L-Leucine:2-oxoglutarate aminotransferase (EC 2.6.1.42, 2.6.1.6, 2.6.1.67), no gene assigned.
- 2-Oxoglutarate + L-Isoleucine -> L-Glutamate + 3MOP in the cytosol. L-Isoleucine:2-oxoglutarate aminotransferase (EC 2.6.1.42), no gene assigned.